GDP-mannose biosynthesis in an organism or community that the file does not name
Subsystem of GCA_023347275.1 (dienerlab/2026_strain_course), a genome-scale metabolic model of an organism or community that the file does not name. It holds 5 reactions and 3 genes.

1. D-glucose-6-phosphate aldose-ketose-isomerase (rxn00558_c0), EC 5.3.1.9
   D-glucose-6-phosphate <=> D-fructose-6-phosphate  (cytosol)
   Genes: CP094468_1_300 or CP094468_1_928

2. beta-D-Glucose 6-phosphate ketol-isomerase (rxn02380_c0), EC 5.3.1.9
   beta-D-Glucose 6-phosphate <=> D-fructose-6-phosphate  (cytosol)
   Genes: CP094468_1_300 or CP094468_1_928

3. D-Mannose 6-phosphate 1,6-phosphomutase (rxn01329_c0), EC 5.4.2.8
   D-mannose-6-phosphate <=> D-Mannose1-phosphate  (cytosol)
   Genes: CP094468_1_1808

4. alpha-D-Glucose 6-phosphate ketol-isomerase (rxn01977_c0), EC 5.3.1.9
   D-glucose-6-phosphate <=> beta-D-Glucose 6-phosphate  (cytosol)
   Genes: CP094468_1_300 or CP094468_1_928

5. alpha-D-Glucose 6-phosphate ketol-isomerase (rxn15364_c0), EC 5.3.1.9
   6-O-phosphonato-alpha-D-glucopyranose <=> 6-O-phosphonato-beta-D-fructofuranose  (cytosol)
   Genes: CP094468_1_300 or CP094468_1_928

Genes: CP094468_1_300, CP094468_1_928, CP094468_1_1808